One subsystem of 892_or_mb1_mdr_rdr_dp_mb2_lib_bz_fix (JorgeAEP/JorgeEspejel_MasterThesis), a genome-scale metabolic model of an organism or community that the file does not name: 3 reactions and 2 genes.
The model file names no subsystems; reactions are grouped by the subsystem or pathway that their identifiers have in BiGG, VMH, KEGG or MetaCyc, so a group may be only a fragment of its pathway.

reaction | equation | compartment | EC | gene rule | PMID
DACL | 4-aminobenzoate-glutamate + H2O <-> 4-Aminobenzoate + D-Glutamate | cytosol | - | - | -
Dihydropteroate synthase | 2 Amino 4 hydroxy 6 hydroxymethyl 7 8 dihydropteridine + 4-Aminobenzoate -> Dihydropteroate + H2O | cytosol | - | OIDAAP_04816 | -
Dihydroneopterin aldolase | Dihydroneopterin -> 2 Amino 4 hydroxy 6 hydroxymethyl 7 8 dihydropteridine + Glycolaldehyde | cytosol | - | OIDAAP_04815 | -

Genes: OIDAAP_04815, OIDAAP_04816

Subsystem: Folate biosynthesis